ecYeast9-basic (HanhanXioyoge/ECOMAP): Reactions with no subsystem (part 3 of 6)
Organism: Saccharomyces cerevisiae S288C
1079 reactions and 560 genes.

425. isopentenyl-diphosphate D-isomerase, EC 5.3.3.2
   isopentenyl diphosphate + 1.12025 prot_pool -> prenyl diphosphate(3-)  (cytoplasm)
   Genes: IDI1

426. isopentenyl-diphosphate D-isomerase (reversible), EC 5.3.3.2
   prenyl diphosphate(3-) + 152.914 prot_pool -> isopentenyl diphosphate  (cytoplasm)
   Genes: IDI1

427. ribonucleotide reductase, EC 1.17.4.1
   CDP + H+ + TRX1 + 0.862511 prot_pool -> dCDP + H2O + TRX1 disulphide  (cytoplasm)
   Genes: RNR1 or RNR4 or RNR3 or RNR2

428. nucleoside diphosphate kinase, EC 2.7.4.6
   ATP + dCDP + 0.0022871 prot_pool -> ADP + dCTP  (cytoplasm)
   Genes: YNK1

429. dCTP deaminase, EC 3.5.4.12
   dCTP + H+ + H2O + 1.73713 prot_pool -> ammonium + dUTP  (cytoplasm)
   Genes: DCD1

430. dUTP diphosphatase, EC 3.6.1.23
   dUTP + H2O + 0.442911 prot_pool -> diphosphate + dUMP + H+  (cytoplasm)
   Genes: HAM1 or DUT1

431. dCMP deaminase (reversible), EC 3.5.4.12
   ammonium + dUMP + 0.00707262 prot_pool -> dCMP + H+ + H2O  (cytoplasm)
   Genes: DCD1

432. dCMP deaminase, EC 3.5.4.12
   dCMP + H+ + H2O + 0.00707262 prot_pool -> ammonium + dUMP  (cytoplasm)
   Genes: DCD1

433. thymidylate synthase, EC 2.1.1.45
   5,10-methylenetetrahydrofolate + dUMP + 0.202818 prot_pool -> dihydrofolic acid + dTMP  (cytoplasm)
   Genes: CDC21

434. dTMP kinase, EC 2.7.4.9
   ATP + dTMP + 0.179987 prot_pool -> ADP + dTDP  (cytoplasm)
   Genes: CDC8

435. nucleoside diphosphate kinase, EC 2.7.4.6
   ATP + dTDP + 0.358542 prot_pool -> ADP + dTTP  (cytoplasm)
   Genes: YNK1

436. dTTP diphosphohydrolase, EC 3.6.1.9
   dTTP + H2O + 0.14272 prot_pool -> diphosphate + dTMP + H+  (cytoplasm)
   Genes: HAM1

437. 5'-nucleotidase (dTMP)
   dTMP + H2O + 6.38813 prot_pool -> phosphate + thymidine  (cytoplasm)
   Genes: YGK1 or YBR242W

438. thymidine kinase (ATP:thymidine)
   ATP + thymidine -> ADP + dTMP + H+  (cytoplasm)

439. uridylate kinase (dUMP), EC 2.7.4.14
   ATP + dUMP + 1.09832 prot_pool -> ADP + dUDP  (cytoplasm)
   Genes: URA6

440. nucleoside diphosphate kinase, EC 2.7.4.6
   ATP + dUDP + 0.0022871 prot_pool -> ADP + dUTP  (cytoplasm)
   Genes: YNK1

441. nucleoside diphosphate kinase (reversible), EC 2.7.4.6
   ADP + dUTP + 0.358542 prot_pool -> ATP + dUDP  (cytoplasm)
   Genes: YNK1

442. 5'-nucleotidase (dUMP)
   dUMP + H2O -> 2'-deoxyuridine + phosphate  (cytoplasm)

443. deoxyuridine kinase (ATP:deoxyuridine)
   2'-deoxyuridine + ATP -> ADP + dUMP + H+  (cytoplasm)

444. 5'-nucleotidase (dCMP)
   dCMP + H2O + 13.6791 prot_pool -> deoxycytidine + phosphate  (cytoplasm)
   Genes: YGK1 or YBR242W

445. deoxycytidine deaminase, EC 3.5.4.5
   deoxycytidine + H+ + H2O + 1.45227 prot_pool -> 2'-deoxyuridine + ammonium  (cytoplasm)
   Genes: CDD1

446. cytidylate kinase (dCMP)
   ATP + dCMP + 0.0872641 prot_pool -> ADP + dCDP  (cytoplasm)
   Genes: URA6

447. cytidylate kinase (dCMP) (reversible)
   ADP + dCDP + 1.32438 prot_pool -> ATP + dCMP  (cytoplasm)
   Genes: URA6

448. nucleoside triphosphatase, EC 3.6.1.5
   CTP + H2O + 0.00661109 prot_pool -> CDP + H+ + phosphate  (cytoplasm)
   Genes: YND1

449. phosphoethanolamine cytidyltransferase, EC 2.7.7.14
   CTP + H+ + O-phosphoethanolamine + 8.90411 prot_pool -> CDP-ethanolamine + diphosphate  (cytoplasm)
   Genes: ECT1

450. ribonucleoside-triphosphate reductase (CTP)
   CTP + H+ + TRX1 + 0.323343 prot_pool -> dCTP + H2O + TRX1 disulphide  (cytoplasm)
   Genes: TRX2

451. CTP synthase (NH3), EC 6.3.4.2
   ammonium + ATP + UTP + 1.27998 prot_pool -> ADP + CTP + 2 H+ + phosphate  (cytoplasm)
   Genes: URA7 or URA8

452. galactose-1-phosphate uridylyltransferase, EC 2.7.7.12
   alpha-D-galactose 1-phosphate + H+ + UTP + 0.327045 prot_pool -> diphosphate + UDP-D-galactose  (cytoplasm)
   Genes: GAL7

453. UDPglucose 4-epimerase (reversible), EC 5.1.3.2, 5.1.3.3
   UDP-D-galactose + 0.532373 prot_pool -> UDP-D-glucose  (cytoplasm)
   Genes: GAL10

454. glycogen (starch) synthase, EC 2.4.1.11, 2.4.1.186
   UDP-D-glucose + 0.076504 prot_pool -> glycogen + H+ + UDP  (cytoplasm)
   Genes: (GSY1 and GLG2) or (GSY1 and GLG1) or (GLG2 and GSY2) or (GLG1 and GSY2)

455. glucan 1,4-alpha-glucosidase, EC 2.4.1.25, 3.2.1.33
   glycogen + H2O + 0.484741 prot_pool -> D-glucose  (cytoplasm)
   Genes: GDB1

456. sucrose glucohydrolase (reversible), EC 3.2.1.10
   D-fructose + D-glucose + 0.147771 prot_pool -> H2O + sucrose  (cytoplasm)
   Genes: IMA2

457. sucrose glucohydrolase, EC 3.2.1.10
   H2O + sucrose + 0.346591 prot_pool -> D-fructose + D-glucose  (cytoplasm)
   Genes: IMA2

458. hexokinase (D-fructose:ATP), EC 2.7.1.1
   ATP + D-fructose + 0.0544789 prot_pool -> ADP + D-fructose 6-phosphate + H+  (cytoplasm)
   Genes: NGK1 or HXK1 or HXK2

459. glutamine-fructose-6-phosphate transaminase, EC 2.6.1.16
   D-fructose 6-phosphate + L-glutamine + 0.626346 prot_pool -> alpha-D-glucosamine 6-phosphate + L-glutamate  (cytoplasm)
   Genes: GFA1

460. glucosamine-6-phosphate deaminase
   alpha-D-glucosamine 6-phosphate + H2O -> ammonium + D-fructose 6-phosphate  (cytoplasm)

461. mannose-6-phosphate isomerase (reversible), EC 5.3.1.8
   D-fructose 6-phosphate + 0.669292 prot_pool -> D-mannose 6-phosphate  (cytoplasm)
   Genes: PMI40

462. mannose-6-phosphate isomerase, EC 5.3.1.8
   D-mannose 6-phosphate + 0.669292 prot_pool -> D-fructose 6-phosphate  (cytoplasm)
   Genes: PMI40

463. phosphofructokinase, EC 2.7.1.11
   ATP + D-fructose 6-phosphate + 0.367927 prot_pool -> ADP + D-fructose 1,6-bisphosphate + H+  (cytoplasm)
   Genes: PFK1 and PFK2

464. fructose-bisphosphate aldolase, EC 4.1.2.13
   D-fructose 1,6-bisphosphate + 0.338641 prot_pool -> dihydroxyacetone phosphate + glyceraldehyde 3-phosphate  (cytoplasm)
   Genes: FBA1

465. glycerol-3-phosphate dehydrogenase (NAD), EC 1.1.1.8
   dihydroxyacetone phosphate + H+ + NADH + 0.105381 prot_pool -> glycerol 3-phosphate + NAD  (cytoplasm)
   Genes: GPD1 or GPD2

466. sedoheptulose 1,7-bisphosphate D-glyceraldehyde-3-phosphate-lyase (reversible), EC 4.1.2.13
   D-erythrose 4-phosphate + dihydroxyacetone phosphate + 0.338641 prot_pool -> sedoheptulose 1,7-bisphosphate  (cytoplasm)
   Genes: FBA1

467. sedoheptulose 1,7-bisphosphate D-glyceraldehyde-3-phosphate-lyase, EC 4.1.2.13
   sedoheptulose 1,7-bisphosphate + 0.338641 prot_pool -> D-erythrose 4-phosphate + dihydroxyacetone phosphate  (cytoplasm)
   Genes: FBA1

468. transaldolase (reversible), EC 2.2.1.2
   D-erythrose 4-phosphate + D-fructose 6-phosphate + 0.13717 prot_pool -> glyceraldehyde 3-phosphate + sedoheptulose 7-phosphate  (cytoplasm)
   Genes: NQM1 or TAL1

469. transketolase 1 (reversible), EC 2.2.1.1
   glyceraldehyde 3-phosphate + sedoheptulose 7-phosphate + 0.297126 prot_pool -> D-xylulose 5-phosphate + ribose-5-phosphate  (cytoplasm)
   Genes: TKL2 or TKL1

470. ribulose 5-phosphate 3-epimerase (reversible), EC 5.1.3.1
   D-xylulose 5-phosphate + 0.0635512 prot_pool -> D-ribulose 5-phosphate  (cytoplasm)
   Genes: RPE1

471. ribulose 5-phosphate 3-epimerase, EC 5.1.3.1
   D-ribulose 5-phosphate + 0.0635512 prot_pool -> D-xylulose 5-phosphate  (cytoplasm)
   Genes: RPE1

472. transketolase 1, EC 2.2.1.1
   D-xylulose 5-phosphate + ribose-5-phosphate + 0.297126 prot_pool -> glyceraldehyde 3-phosphate + sedoheptulose 7-phosphate  (cytoplasm)
   Genes: TKL2 or TKL1

473. transketolase 2 (reversible), EC 2.2.1.1
   D-fructose 6-phosphate + glyceraldehyde 3-phosphate + 0.297126 prot_pool -> D-erythrose 4-phosphate + D-xylulose 5-phosphate  (cytoplasm)
   Genes: TKL2 or TKL1

474. transketolase 2, EC 2.2.1.1
   D-erythrose 4-phosphate + D-xylulose 5-phosphate + 0.297126 prot_pool -> D-fructose 6-phosphate + glyceraldehyde 3-phosphate  (cytoplasm)
   Genes: TKL2 or TKL1

475. D-tagatose 6-phosphate 4-epimerase (reversible)
   D-fructose 6-phosphate -> D-tagatofuranose 6-phosphate  (cytoplasm)

476. D-tagatose 6-phosphate 4-epimerase
   D-tagatofuranose 6-phosphate -> D-fructose 6-phosphate  (cytoplasm)

477. triose-phosphate isomerase (reversible), EC 5.3.1.1
   glyceraldehyde 3-phosphate + 0.000859227 prot_pool -> dihydroxyacetone phosphate  (cytoplasm)
   Genes: TPI1

478. triose-phosphate isomerase, EC 5.3.1.1
   dihydroxyacetone phosphate + 0.000859227 prot_pool -> glyceraldehyde 3-phosphate  (cytoplasm)
   Genes: TPI1

479. D-ribose 5-phosphate,D-glyceraldehyde 3-phosphate pyridoxal 5-phosphate-lyase (glutamine-hydrolyzing), EC 4.3.3.6, 3.5.1.2
   glyceraldehyde 3-phosphate + L-glutamine + aldehydo-D-ribose 5-phosphate + 0.00111716 prot_pool -> H+ + 3 H2O + L-glutamate + phosphate + pyridoxal 5'-phosphate  (cytoplasm)
   Genes: SNO3 or SNO2

480. D-ribulose 5-phosphate,D-glyceraldehyde 3-phosphate pyridoxal 5-phosphate-lyase, EC 4.3.3.6, 3.5.1.2
   D-ribulose 5-phosphate + glyceraldehyde 3-phosphate + L-glutamine + 0.00142329 prot_pool -> H+ + 3 H2O + L-glutamate + phosphate + pyridoxal 5'-phosphate  (cytoplasm)
   Genes: SNZ3 or SNZ2

481. methylglyoxal synthase
   dihydroxyacetone phosphate -> methylglyoxal + phosphate  (cytoplasm)

482. (R)-lactate hydro-lyase (reversible), EC 4.2.1.130
   H2O + methylglyoxal + 5.70444 prot_pool -> (R)-lactate + H+  (cytoplasm)
   Genes: HSP31 or SNO4 or HSP33 or HSP32

483. phosphofructokinase (s7p), EC 2.7.1.11
   ATP + sedoheptulose 7-phosphate + 0.367927 prot_pool -> ADP + H+ + sedoheptulose 1,7-bisphosphate  (cytoplasm)
   Genes: PFK1 and PFK2

484. sedoheptulose bisphosphatase, EC 3.1.3.37
   H2O + sedoheptulose 1,7-bisphosphate + 2.05172 prot_pool -> phosphate + sedoheptulose 7-phosphate  (cytoplasm)
   Genes: SHB17

485. D-ribulokinase (reversible), EC 2.7.1.47
   ADP + D-ribulose 5-phosphate + H+ + 0.074827 prot_pool -> ATP + D-ribulose  (cytoplasm)
   Genes: YDR109C

486. D-ribulokinase, EC 2.7.1.47
   ATP + D-ribulose + 0.074827 prot_pool -> ADP + D-ribulose 5-phosphate + H+  (cytoplasm)
   Genes: YDR109C

487. ribose-5-phosphate isomerase (reversible), EC 5.3.1.6
   ribose-5-phosphate + 0.81765 prot_pool -> D-ribulose 5-phosphate  (cytoplasm)
   Genes: RKI1

488. yUMP synthetase, EC 5.4.99.-, 5.4.99.25, 5.4.99.44, 5.4.99.45
   ribose-5-phosphate + uracil + 14.9184 prot_pool -> H2O + pseudouridine 5'-phosphate  (cytoplasm)
   Genes: DEG1 or PUS2 or PUS4 or PUS1

489. yUMP synthetase (reversible), EC 5.4.99.-, 5.4.99.25, 5.4.99.44, 5.4.99.45
   H2O + pseudouridine 5'-phosphate + 14.9184 prot_pool -> ribose-5-phosphate + uracil  (cytoplasm)
   Genes: DEG1 or PUS2 or PUS4 or PUS1

490. uracil phosphoribosyltransferase, EC 2.4.2.9
   PRPP + uracil + 1.11995 prot_pool -> diphosphate + UMP  (cytoplasm)
   Genes: FUR1

491. 5'-nucleotidase (UMP), EC 3.1.3.-
   H2O + UMP + 3.14605 prot_pool -> phosphate + uridine  (cytoplasm)
   Genes: PHM8 or SDT1

492. uridine kinase (ATP:uridine), EC 2.7.1.48
   ATP + uridine + 2.30859 prot_pool -> ADP + H+ + UMP  (cytoplasm)
   Genes: DAS2 or URK1

493. UMP kinase, EC 2.7.4.14
   ATP + UMP + 0.0293561 prot_pool -> ADP + UDP  (cytoplasm)
   Genes: URA6

494. uridine kinase (GTP:uridine), EC 2.7.1.48
   GTP + uridine + 2.30859 prot_pool -> GDP + H+ + UMP  (cytoplasm)
   Genes: DAS2 or URK1

495. pyrimidine-nucleoside phosphorylase (uracil)
   phosphate + uridine -> alpha-D-ribose 1-phosphate(2-) + uracil  (cytoplasm)

496. pyrimidine-nucleoside phosphorylase (uracil) (reversible)
   alpha-D-ribose 1-phosphate(2-) + uracil -> phosphate + uridine  (cytoplasm)

497. uridine hydrolase, EC 3.2.2.3
   H2O + uridine + 0.527222 prot_pool -> D-ribose + uracil  (cytoplasm)
   Genes: URH1

498. ribokinase, EC 2.7.1.15
   ATP + D-ribose + 0.21453 prot_pool -> ADP + H+ + ribose-5-phosphate  (cytoplasm)
   Genes: RBK1

499. adenosine phosphorylase (reversible), EC 2.4.2.1
   adenine + alpha-D-ribose 1-phosphate(2-) + 0.000334871 prot_pool -> adenosine + phosphate  (cytoplasm)
   Genes: PNP1

500. adenosine kinase, EC 2.7.1.20
   adenosine + ATP + 0.396209 prot_pool -> ADP + AMP + H+  (cytoplasm)
   Genes: ADO1

501. adenosine phosphorylase, EC 2.4.2.1
   adenosine + phosphate + 0.00271779 prot_pool -> adenine + alpha-D-ribose 1-phosphate(2-)  (cytoplasm)
   Genes: PNP1

502. phosphomannomutase (reversible), EC 5.4.2.8
   D-mannose 6-phosphate + 9.78552 prot_pool -> D-mannose 1-phosphate  (cytoplasm)
   Genes: SEC53

503. mannose-1-phosphate guanylyltransferase, EC 2.7.7.13
   D-mannose 1-phosphate + GTP + H+ + 0.0561029 prot_pool -> diphosphate + GDP-alpha-D-mannose  (cytoplasm)
   Genes: PSA1

504. beta-1,4 mannosyltransferase, EC 2.4.1.142
   GDP-alpha-D-mannose + N,N'-diacetylchitobiosyldiphosphodolichol + 8.30413 prot_pool -> beta-D-mannosyldiacetylchitobiosyldiphosphodolichol + GDP + H+  (cytoplasm)
   Genes: ALG1

505. phosphomannomutase, EC 5.4.2.8
   D-mannose 1-phosphate + 1.83479 prot_pool -> D-mannose 6-phosphate  (cytoplasm)
   Genes: SEC53

506. phosphoglucosamine mutase (reversible), EC 5.4.2.3
   alpha-D-glucosamine 6-phosphate + 5.86423 prot_pool -> alpha-D-glucosamine 1-phosphate  (cytoplasm)
   Genes: PCM1

507. phosphoglucosamine mutase, EC 5.4.2.3
   alpha-D-glucosamine 1-phosphate + 5.86423 prot_pool -> alpha-D-glucosamine 6-phosphate  (cytoplasm)
   Genes: PCM1

508. D-Mannitol:NAD+ 2-oxidoreductase (reversible), EC 1.1.1.-
   D-fructose + H+ + NADH + 0.00131595 prot_pool -> NAD + Mannitol  (cytoplasm)
   Genes: DSF1 or MAN2

509. D-Mannitol:NAD+ 2-oxidoreductase, EC 1.1.1.-
   NAD + Mannitol + 0.33048 prot_pool -> D-fructose + H+ + NADH  (cytoplasm)
   Genes: DSF1 or MAN2

510. ATP:D-fructose 6-phosphotransferase, EC 2.7.1.1
   ATP + D-fructose + 0.218339 prot_pool -> ADP + H+ + beta-D-Fructose 6-phosphate  (cytoplasm)
   Genes: NGK1

511. ATP:D-fructose-6-phosphate 2-phosphotransferase, EC 2.7.1.105, 3.1.3.46
   ATP + beta-D-Fructose 6-phosphate + 0.00174016 prot_pool -> ADP + beta-D-fructose 2,6-bisphosphate + H+  (cytoplasm)
   Genes: YLR345W

512. Isomaltose 6-alpha-D-glucanohydrolase (reversible), EC 3.2.1.10
   D-glucose + alpha-D-Glucose + 0.147771 prot_pool -> H2O + Isomaltose  (cytoplasm)
   Genes: IMA2

513. Isomaltose 6-alpha-D-glucanohydrolase, EC 3.2.1.10
   H2O + Isomaltose + 0.185073 prot_pool -> D-glucose + alpha-D-Glucose  (cytoplasm)
   Genes: IMA2

514. Dextrin 6-alpha-D-glucanohydrolase (reversible), EC 3.2.1.10
   2 D-glucose + 0.147771 prot_pool -> 2 H2O + Dextrin  (cytoplasm)
   Genes: IMA2

515. Dextrin 6-alpha-D-glucanohydrolase, EC 3.2.1.10
   2 H2O + Dextrin + 0.147771 prot_pool -> 2 D-glucose  (cytoplasm)
   Genes: IMA2

516. beta-glucosidase (methyl-alpha-D-glucoside) (reversible), EC 3.2.1.21
   D-glucose + methanol -> H2O + methyl alpha-D-glucopyranoside  (cytoplasm)

517. beta-glucosidase (methyl-alpha-D-glucoside), EC 3.2.1.21
   H2O + methyl alpha-D-glucopyranoside -> D-glucose + methanol  (cytoplasm)

518. ATP:alpha-D-glucose 6-phosphotransferase, EC 2.7.1.1
   ATP + alpha-D-Glucose + 0.218339 prot_pool -> ADP + H+ + alpha-D-Glucose 6-phosphate  (cytoplasm)
   Genes: NGK1

519. alpha-D-Glucose 6-phosphate ketol-isomerase, EC 5.1.3.15
   alpha-D-Glucose 6-phosphate + 0.00483704 prot_pool -> beta-D-Glucose 6-phosphate  (cytoplasm)
   Genes: YMR099C

520. alpha-D-Glucose 6-phosphate ketol-isomerase (reversible), EC 5.1.3.15
   beta-D-Glucose 6-phosphate + 0.0211485 prot_pool -> alpha-D-Glucose 6-phosphate  (cytoplasm)
   Genes: YMR099C

521. Oligo-1,6-glucosidase IMA2 (EC 3.2.1.10) (Alpha-glucosidase) (Isomaltase 2) (reversible)
   2 alpha-D-Glucose + 0.147771 prot_pool -> H2O + Starch  (cytoplasm)
   Genes: IMA2

522. Oligo-1,6-glucosidase IMA2 (EC 3.2.1.10) (Alpha-glucosidase) (Isomaltase 2)
   H2O + Starch + 0.147771 prot_pool -> 2 alpha-D-Glucose  (cytoplasm)
   Genes: IMA2

523. D-glucose 1-epimerase, EC 5.1.3.3
   alpha-D-Glucose + 0.532373 prot_pool -> beta-D-Glucose  (cytoplasm)
   Genes: GAL10

524. ATP:beta-D-glucose 6-phosphotransferase, EC 2.7.1.1
   ATP + beta-D-Glucose + 0.218339 prot_pool -> ADP + H+ + beta-D-Glucose 6-phosphate  (cytoplasm)
   Genes: NGK1

525. D-glucose 1-epimerase (reversible), EC 5.1.3.3
   beta-D-Glucose + 0.532373 prot_pool -> alpha-D-Glucose  (cytoplasm)
   Genes: GAL10

526. stachyose synthase, EC 2.4.1.-
   sucrose + stachyose -> 2 raffinose  (cytoplasm)

527. glycogen phosphorylase, EC 2.4.1.1
   glycogen + phosphate + 0.568069 prot_pool -> D-glucose 1-phosphate  (cytoplasm)
   Genes: GPH1

528. phosphoglucomutase (reversible), EC 5.4.2.2
   D-glucose 1-phosphate + 0.0815103 prot_pool -> D-glucose 6-phosphate  (cytoplasm)
   Genes: PGM2 or PGM1

529. glucose-6-phosphate isomerase, EC 5.3.1.9
   D-glucose 6-phosphate + 0.0248577 prot_pool -> D-fructose 6-phosphate  (cytoplasm)
   Genes: PGI1

530. myo-inositol-1-phosphate synthase, EC 5.5.1.4
   D-glucose 6-phosphate + 1.72575 prot_pool -> 1D-myo-inositol 1-phosphate  (cytoplasm)
   Genes: INO1

531. myo-inositol 1-phosphatase, EC 3.1.3.25
   1D-myo-inositol 1-phosphate + H2O + 0.0332639 prot_pool -> myo-inositol + phosphate  (cytoplasm)
   Genes: INM2 or INM1

532. phosphoglucomutase, EC 5.4.2.2
   D-glucose 6-phosphate + 0.0815103 prot_pool -> D-glucose 1-phosphate  (cytoplasm)
   Genes: PGM2 or PGM1

533. UDPglucose--hexose-1-phosphate uridylyltransferase (reversible), EC 2.7.7.12
   D-glucose 1-phosphate + UDP-D-galactose + 0.327045 prot_pool -> alpha-D-galactose 1-phosphate + UDP-D-glucose  (cytoplasm)
   Genes: GAL7

534. UDPglucose--hexose-1-phosphate uridylyltransferase, EC 2.7.7.12
   alpha-D-galactose 1-phosphate + UDP-D-glucose + 0.327045 prot_pool -> D-glucose 1-phosphate + UDP-D-galactose  (cytoplasm)
   Genes: GAL7

535. UTP-glucose-1-phosphate uridylyltransferase, EC 2.7.7.9
   D-glucose 1-phosphate + H+ + UTP + 0.166476 prot_pool -> diphosphate + UDP-D-glucose  (cytoplasm)
   Genes: YHL012W or UGP1

536. UDP-glucose:ergosterol glucosyltransferase, EC 2.4.1.173
   ergosterol + UDP-D-glucose + 0.0580891 prot_pool -> ergosterol 3-beta-D-glucoside + H+ + UDP  (cytoplasm)
   Genes: ATG26

537. UDPglucose 4-epimerase, EC 5.1.3.2, 5.1.3.3
   UDP-D-glucose + 0.532373 prot_pool -> UDP-D-galactose  (cytoplasm)
   Genes: GAL10

538. UTP-glucose-1-phosphate uridylyltransferase (reversible), EC 2.7.7.9
   diphosphate + UDP-D-glucose + 0.576008 prot_pool -> D-glucose 1-phosphate + H+ + UTP  (cytoplasm)
   Genes: YHL012W or UGP1

539. mevalonate kinase (UTP), EC 2.7.1.36
   (R)-mevalonate + UTP + 0.47232 prot_pool -> (R)-5-phosphomevalonic acid + H+ + UDP  (cytoplasm)
   Genes: ERG12

540. nucleoside triphosphatase, EC 3.6.1.5
   H2O + UTP + 0.193026 prot_pool -> H+ + phosphate + UDP  (cytoplasm)
   Genes: YND1

541. ribonucleoside-triphosphate reductase (UTP)
   H+ + UTP + TRX1 + 0.327194 prot_pool -> dUTP + H2O + TRX1 disulphide  (cytoplasm)
   Genes: TRX2

542. UTP transport
   FMN [mitochondrion] + H+ [cytoplasm] + UMP [mitochondrion] + UTP [cytoplasm] + 0.950813 prot_pool [cytoplasm] -> FMN [cytoplasm] + H+ [mitochondrion] + UMP [cytoplasm] + UTP [mitochondrion]
   Genes: RIM2

543. serine O-acetyltransferase
   acetyl-CoA + L-serine + 13.5403 prot_pool -> CoA + O-acetyl-L-serine  (cytoplasm)
   Genes: ARD1 and NAT1 and NAT5

544. diamine transaminase
   acetyl-CoA + spermine + 1.28061 prot_pool -> CoA + H+ + N(1)-acetylspermine  (cytoplasm)
   Genes: PAA1

545. poylamine oxidase, EC 1.5.3.17
   H2O + N(1)-acetylspermine + oxygen + 0.411724 prot_pool -> 3-aminopropanal + hydrogen peroxide + N(1)-acetylspermidine  (cytoplasm)
   Genes: FMS1

546. aldehyde dehydrogenase (3-aminopropanal, NAD), EC 1.2.1.3
   3-aminopropanal + H2O + NAD + 0.064103 prot_pool -> beta-alanine + 2 H+ + NADH  (cytoplasm)
   Genes: ALD2 or ALD3

547. polyamine oxidase, EC 1.5.3.17
   H2O + N(1)-acetylspermidine + oxygen + 0.411724 prot_pool -> 3-aminopropanal + hydrogen peroxide + N-acetylputrescine  (cytoplasm)
   Genes: FMS1

548. spermidine acetyltransferase
   acetyl-CoA + spermidine -> CoA + H+ + N(1)-acetylspermidine  (cytoplasm)

549. fatty-acyl-CoA synthase (n-C18:0CoA), EC 2.3.1.86
   acetyl-CoA + 24 H+ + 8 malonyl-CoA + 16 NADPH + 96.8084 prot_pool -> 8 CO2 + 8 CoA + 8 H2O + 16 NADP(+) + stearoyl-CoA  (cytoplasm)
   Genes: FAS1 and FAS2

550. D-amino-acid N-acetyltransferase HPA3 (DNT) (EC 2.3.1.36) (EC 2.3.1.48) (Histone and other protein acetyltransferase 3)
   acetyl-CoA + [protein]-L-lysine + 3.26632 prot_pool -> CoA + H+ + [protein]-N(6)-acetyl-L-lysine  (cytoplasm)
   Genes: HPA3

551. D-amino-acid N-acetyltransferase HPA3 (DNT) (EC 2.3.1.36) (EC 2.3.1.48) (Histone and other protein acetyltransferase 3) (reversible)
   CoA + H+ + [protein]-N(6)-acetyl-L-lysine + 3.26632 prot_pool -> acetyl-CoA + [protein]-L-lysine  (cytoplasm)
   Genes: HPA3

552. alcohol acetyltransferase (methionol), EC 2.3.1.84
   acetyl-CoA + methionol + 0.00270901 prot_pool -> CoA + methionyl acetate  (cytoplasm)
   Genes: ATF2 or ATF1 or EAT1

553. D-phenylalanine N-acetyltransferase, EC 2.3.1.36
   acetyl-CoA + D-phenylalanine + 1.99204 prot_pool -> CoA + N-acetyl-D-phenylalanine  (cytoplasm)
   Genes: HPA3 or HPA2

554. 3-mercaptopyruvate sulfurtransferase, EC 2.8.1.2
   TRX1 + 3-mercaptopyruvate + 0.00420588 prot_pool -> hydrogen sulfide + pyruvate + TRX1 disulphide  (cytoplasm)
   Genes: TUM1

555. Hydrogen sulfide oxidation
   hydrogen sulfide + 2 oxygen -> H+ + sulphate  (cytoplasm)

556. sulfate adenylyltransferase, EC 2.7.7.4
   ATP + H+ + sulphate + 0.657161 prot_pool -> 5'-adenylyl sulfate + diphosphate  (cytoplasm)
   Genes: MET3

557. adenylyl-sulfate kinase, EC 2.7.1.25
   5'-adenylyl sulfate + ATP + 1.45581 prot_pool -> 3'-phospho-5'-adenylyl sulfate + ADP + H+  (cytoplasm)
   Genes: MET14

558. sulfate adenylyltransferase (ADP), EC 2.7.7.5
   5'-adenylyl sulfate + phosphate + 3.37898 prot_pool -> ADP + H+ + sulphate  (cytoplasm)
   Genes: APA1

559. ion pseudoreaction
   3.04e-05 iron(2+) + 0.00363 potassium + 0.00397 sodium + 0.02 sulphate + 0.00129 chloride + 0.00273 Mn(2+) + 0.000748 Zn(2+) + 0.000217 Ca(2+) + 0.00124254 Mg(2+) + 0.000659 Cu2(+) -> ion  (cytoplasm)

560. trithionate thiosulfohydrolase (reversible), EC 3.12.1.1
   sulphate + thiosulfate -> H2O + trithionate  (cytoplasm)

561. trithionate thiosulfohydrolase, EC 3.12.1.1
   H2O + trithionate -> sulphate + thiosulfate  (cytoplasm)

562. O4-succinyl-L-homoserine:hydrogen sulfide S-(3-amino-3-carboxypropyl)transferase; O-succinyl-L-homoserine succinate-lyase (adding hydrogen sulfide), EC 2.5.1.-, 2.5.1.48
   hydrogen sulfide + O-succinyl-L-homoserine + 0.147436 prot_pool -> L-homocysteine + succinate  (cytoplasm)
   Genes: STR2 or HSU1 or YML082W

563. adenylated thiazole synthase, EC 2.4.2.60
   hydrogen sulfide + L-glycine + NAD + 0.209179 prot_pool -> H+ + 3 H2O + nicotinamide + ADP-5-ethyl-4-methylthiazole-2-carboxylate  (cytoplasm)
   Genes: THI4

564. nicotinamidase, EC 3.5.1.19
   H2O + nicotinamide + 10.0616 prot_pool -> ammonium + nicotinate  (cytoplasm)
   Genes: PNC1

565. NAPRtase, EC 6.3.4.21
   ATP + H+ + nicotinate + PRPP + 54.4656 prot_pool -> ADP + diphosphate + nicotinic acid D-ribonucleotide + phosphate  (cytoplasm)
   Genes: NPT1

566. nicotinate-nucleotide adenylyltransferase, EC 2.7.7.1, 2.7.7.18
   ATP + H+ + nicotinic acid D-ribonucleotide + 0.231442 prot_pool -> deamido-NAD(+) + diphosphate  (cytoplasm)
   Genes: NMA2 or NMA1

567. NAD synthase, EC 6.3.5.1
   ATP + deamido-NAD(+) + H2O + L-glutamine + 3.502 prot_pool -> AMP + diphosphate + H+ + L-glutamate + NAD  (cytoplasm)
   Genes: QNS1

568. Thiamine thiazole synthase (Thiazole biosynthetic enzyme) (reversible)
   3 H2O + nicotinamide + ADP-5-ethyl-4-methylthiazole-2-carboxylate + 0.0257976 prot_pool -> L-glycine + NAD + Sulfur donor  (cytoplasm)
   Genes: THI4

569. Cys-Gly metallodipeptidase DUG1 (EC 3.4.13.-) (Deficient in utilization of glutathione protein 1) (GSH degradosomal complex subunit DUG1) (reversible)
   L-glycine + S-Substituted L-cysteine + 0.286597 prot_pool -> H2O + R-S-Cysteinylglycine  (cytoplasm)
   Genes: DUG1

570. Cys-Gly metallodipeptidase DUG1 (EC 3.4.13.-) (Deficient in utilization of glutathione protein 1) (GSH degradosomal complex subunit DUG1)
   H2O + R-S-Cysteinylglycine + 0.223651 prot_pool -> L-glycine + S-Substituted L-cysteine  (cytoplasm)
   Genes: DUG1

571. Thiamine thiazole synthase (Thiazole biosynthetic enzyme)
   L-glycine + NAD + Sulfur donor + 0.210658 prot_pool -> 3 H2O + nicotinamide + ADP-5-ethyl-4-methylthiazole-2-carboxylate  (cytoplasm)
   Genes: THI4

572. HET-P synthase (thiazole synthase)
   H2O + ADP-5-ethyl-4-methylthiazole-2-carboxylate + 0.46575 prot_pool -> 4-methyl-5-(2-phosphonooxyethyl)thiazole + AMP + CO2 + H+  (cytoplasm)
   Genes: THI4

573. thiamine-phosphate diphosphorylase, EC 2.5.1.3, 2.7.1.50
   4-amino-2-methyl-5-diphosphomethylpyrimidine + 4-methyl-5-(2-phosphonooxyethyl)thiazole + H+ + 3.88458 prot_pool -> diphosphate + TMP  (cytoplasm)
   Genes: THI6

574. thiamin phosphatase
   H2O + TMP + 0.0158694 prot_pool -> phosphate + thiamine  (cytoplasm)
   Genes: DIA3

575. thiamine diphosphokinase, EC 2.7.6.2
   ATP + thiamine + 147.407 prot_pool -> AMP + H+ + TDP  (cytoplasm)
   Genes: THI80

576. thiamine-diphosphate kinase, EC 2.7.6.2
   ATP + TDP + 147.407 prot_pool -> ADP + thiamine(1+) triphosphate(4-)  (cytoplasm)
   Genes: THI80

577. thiaminase
   H2O + thiamine -> 4-amino-5-hydroxymethyl-2-methylpyrimidine + 5-(2-hydroxyethyl)-4-methylthiazole + H+  (cytoplasm)

578. hydroxymethylpyrimidine kinase (ATP), EC 2.7.1.49, 2.7.4.7
   4-amino-5-hydroxymethyl-2-methylpyrimidine + ATP + 39.5795 prot_pool -> 4-amino-2-methyl-5-phosphomethylpyrimidine + ADP + H+  (cytoplasm)
   Genes: THI20 or THI21 or THI22

579. phosphomethylpyrimidine kinase, EC 2.7.1.49, 2.7.4.7
   4-amino-2-methyl-5-phosphomethylpyrimidine + ATP + 39.5795 prot_pool -> 4-amino-2-methyl-5-diphosphomethylpyrimidine + ADP  (cytoplasm)
   Genes: THI20 or THI21 or THI22

580. thiamine phosphate synthase, EC 2.5.1.3
   4-amino-2-methyl-5-diphosphomethylpyrimidine + 2 H+ + 2-(2-carboxy-4-methylthiazol-5-yl)ethyl phosphate + 7.65364 prot_pool -> CO2 + diphosphate + TMP  (cytoplasm)
   Genes: THI6

581. thiamine-phosphate kinase
   ATP + TMP -> ADP + TDP  (cytoplasm)

582. thiamine phosphate synthase (reversible), EC 2.5.1.3
   CO2 + diphosphate + TMP + 7.65364 prot_pool -> 4-amino-2-methyl-5-diphosphomethylpyrimidine + 2 H+ + 2-(2-carboxy-4-methylthiazol-5-yl)ethyl phosphate  (cytoplasm)
   Genes: THI6

583. hydroxyethylthiazole kinase, EC 2.5.1.3, 2.7.1.50
   5-(2-hydroxyethyl)-4-methylthiazole + ATP + 3.88458 prot_pool -> 4-methyl-5-(2-phosphonooxyethyl)thiazole + ADP + H+  (cytoplasm)
   Genes: THI6

584. guanine phosphoribosyltransferase, EC 2.4.2.8
   guanine + PRPP + 0.0912321 prot_pool -> diphosphate + GMP  (cytoplasm)
   Genes: HPT1

585. nicotinate-nucleotide diphosphorylase (carboxylating), EC 2.4.2.19
   2 H+ + PRPP + quinolinate + 1.49838 prot_pool -> CO2 + diphosphate + nicotinic acid D-ribonucleotide  (cytoplasm)
   Genes: BNA6

586. phosphoribosylpyrophosphate amidotransferase, EC 2.4.2.14
   H2O + L-glutamine + PRPP + 0.283368 prot_pool -> 5-phosphoribosylamine + diphosphate + L-glutamate  (cytoplasm)
   Genes: ADE4

587. xanthine phosphoribosyltransferase, EC 2.4.2.-
   9H-xanthine + PRPP + 1.18962 prot_pool -> diphosphate + xanthosine-5-phosphate  (cytoplasm)
   Genes: XPT1

588. 5'-nucleotidase (XMP)
   H2O + xanthosine-5-phosphate -> phosphate + xanthosine  (cytoplasm)

589. asparagine synthase (glutamine-hydrolysing), EC 6.3.5.4
   ATP + H2O + L-aspartate + L-glutamine + 2.94545 prot_pool -> AMP + diphosphate + H+ + L-asparagine + L-glutamate  (cytoplasm)
   Genes: ASN2 or ASN1

590. Asparaginyl-tRNA synthetase, EC 6.1.1.22
   ATP + L-asparagine + tRNA(Asn) + 1.71086 prot_pool -> AMP + Asn-tRNA(Asn) + diphosphate  (cytoplasm)
   Genes: DED81

591. L-asparaginase, EC 3.5.1.1
   H2O + L-asparagine + 0.0020099 prot_pool -> ammonium + L-aspartate  (cytoplasm)
   Genes: ASP1

592. argininosuccinate synthase, EC 6.3.4.5
   ATP + L-aspartate + L-citrulline + 0.755597 prot_pool -> (N(omega)-L-arginino)succinic acid + AMP + diphosphate + H+  (cytoplasm)
   Genes: ARG1

593. argininosuccinate synthase (reversible), EC 6.3.4.5
   (N(omega)-L-arginino)succinic acid + AMP + diphosphate + H+ + 0.755597 prot_pool -> ATP + L-aspartate + L-citrulline  (cytoplasm)
   Genes: ARG1

594. aspartate carbamoyltransferase, EC 2.1.3.2, 6.3.5.5
   carbamoyl phosphate + L-aspartate + 0.16323 prot_pool -> H+ + N-carbamoyl-L-aspartate + phosphate  (cytoplasm)
   Genes: URA2

595. dihydroorotase (reversible), EC 3.5.2.3
   H+ + N-carbamoyl-L-aspartate + 4.51534 prot_pool -> (S)-dihydroorotate + H2O  (cytoplasm)
   Genes: URA4

596. dihydroorotase, EC 3.5.2.3
   (S)-dihydroorotate + H2O + 5.98827 prot_pool -> H+ + N-carbamoyl-L-aspartate  (cytoplasm)
   Genes: URA4

597. aspartate kinase, EC 2.7.2.4
   ATP + L-aspartate + 0.160401 prot_pool -> 4-phospho-L-aspartate + ADP  (cytoplasm)
   Genes: HOM3

598. aspartate-semialdehyde dehydrogenase, EC 1.2.1.11
   4-phospho-L-aspartate + H+ + NADPH + 0.0578738 prot_pool -> L-aspartate 4-semialdehyde + NADP(+) + phosphate  (cytoplasm)
   Genes: HOM2

599. homoserine dehydrogenase (NADH), EC 1.1.1.3
   H+ + L-aspartate 4-semialdehyde + NADH + 0.473649 prot_pool -> L-homoserine + NAD  (cytoplasm)
   Genes: HOM6

600. homoserine kinase, EC 2.7.1.39
   ATP + L-homoserine + 0.263562 prot_pool -> ADP + H+ + O-phospho-L-homoserine  (cytoplasm)
   Genes: THR1

601. threonine synthase, EC 4.2.3.1
   H2O + O-phospho-L-homoserine + 0.00391299 prot_pool -> L-threonine + phosphate  (cytoplasm)
   Genes: THR4

602. L-threonine deaminase, EC 4.3.1.17, 4.3.1.19
   L-threonine + 1.03971 prot_pool -> 2-oxobutanoate + ammonium  (cytoplasm)
   Genes: CHA1

603. threonine aldolase, EC 4.1.2.48
   L-threonine + 0.276583 prot_pool -> acetaldehyde + L-glycine  (cytoplasm)
   Genes: GLY1

604. threonyl-tRNA synthetase, EC 6.1.1.3
   ATP + L-threonine + tRNA(Thr) + 7.07162 prot_pool -> AMP + diphosphate + Thr-tRNA(Thr)  (cytoplasm)
   Genes: THS1

605. ATP:L-threonyl,bicarbonate adenylyltransferase, EC 2.7.7.87
   ATP + bicarbonate + L-threonine + 0.115559 prot_pool -> diphosphate + H2O + L-Threonylcarbamoyladenylate  (cytoplasm)
   Genes: SUA5

606. homoserine dehydrogenase (NADP), EC 1.1.1.3
   H+ + L-aspartate 4-semialdehyde + NADPH + 0.473649 prot_pool -> L-homoserine + NADP(+)  (cytoplasm)
   Genes: HOM6

607. Aspartyl-tRNA synthetase, EC 6.1.1.12
   ATP + L-aspartate + tRNA(Asp) + 0.653457 prot_pool -> AMP + Asp-tRNA(Asp) + diphosphate  (cytoplasm)
   Genes: DPS1

608. carbamoyl-phosphate synthase (glutamine-hydrolysing), EC 2.1.3.2, 6.3.5.5
   2 ATP + bicarbonate + H2O + L-glutamine + 5.00228 prot_pool -> 2 ADP + carbamoyl phosphate + 2 H+ + L-glutamate + phosphate  (cytoplasm)
   Genes: URA2 or (CPA2 and CPA1)

609. ornithine carbamoyltransferase, EC 2.1.3.3
   carbamoyl phosphate + ornithine + 0.00309191 prot_pool -> H+ + L-citrulline + phosphate  (cytoplasm)
   Genes: ARG3

610. glutaminase
   H2O + L-glutamine + 0.00111716 prot_pool -> ammonium + L-glutamate  (cytoplasm)
   Genes: SNO3 or SNO2

611. glutaminyl-tRNA synthetase, EC 6.1.1.18
   ATP + L-glutamine + tRNA(Gln) + 18.4788 prot_pool -> AMP + diphosphate + Gln-tRNA(Gln)  (cytoplasm)
   Genes: GLN4

612. 3-Oxopropanoate:NAD+ oxidoreductase (decarboxylating, CoA-acetylating), EC 1.2.1.-, 1.2.1.18, 1.2.1.27
   CoA + NAD + 3-oxopropanoate -> acetyl-CoA + CO2 + NADH  (cytoplasm)

613. 3-oxopropanoate carboxy-lyase, EC 4.1.1.-, 4.2.1.155
   H+ + 3-oxopropanoate -> acetaldehyde + CO2  (cytoplasm)

614. seed:rxn00681
   CoA + H+ + 2-hydroxyglutarate -> glyoxylate + H2O + propionyl-CoA  (cytoplasm)

615. Glycolate:NAD+ oxidoreductase (reversible), EC 1.1.1.26
   glyoxylate + H+ + NADH + 0.829722 prot_pool -> NAD + glycolate  (cytoplasm)
   Genes: GOR1

616. Glycolate:NAD+ oxidoreductase, EC 1.1.1.26
   NAD + glycolate + 0.829722 prot_pool -> glyoxylate + H+ + NADH  (cytoplasm)
   Genes: GOR1

617. 3-oxalomalate glyoxylate-lyase (oxaloacetate-forming) (reversible), EC 4.1.3.13
   glyoxylate + oxaloacetate -> 3-oxalomalate(3-)  (cytoplasm)

618. 3-oxalomalate glyoxylate-lyase (oxaloacetate-forming), EC 4.1.3.13
   3-oxalomalate(3-) -> glyoxylate + oxaloacetate  (cytoplasm)

619. seed:rxn00681 (reversible)
   glyoxylate + H2O + propionyl-CoA -> CoA + H+ + 2-hydroxyglutarate  (cytoplasm)

620. malate/beta-methylmalate synthase, EC 2.3.3.-
   glyoxylate + H2O + propionyl-CoA -> CoA + H+ + (2R,3S)-3-methylmalate  (cytoplasm)

621. (2R,3S)-3-methylmalate:NAD+ oxidoreductase, EC 1.1.1.-, 1.1.1.85
   NAD + (2R,3S)-3-methylmalate -> 2-oxobutanoate + CO2 + NADH  (cytoplasm)

622. threo-3-hydroxy-L-aspartate ammonia-lyase (reversible), EC 4.3.1.16
   ammonium + oxaloacetate + 0.414281 prot_pool -> Threo-3-hydroxy-L-aspartate  (cytoplasm)
   Genes: SRY1

623. threo-3-hydroxy-L-aspartate ammonia-lyase, EC 4.3.1.16
   Threo-3-hydroxy-L-aspartate + 0.414281 prot_pool -> ammonium + oxaloacetate  (cytoplasm)
   Genes: SRY1

624. valyl-tRNA synthetase, EC 6.1.1.9
   ATP + L-valine + tRNA(Val) + 0.698722 prot_pool -> AMP + diphosphate + Val-tRNA(Val)  (cytoplasm)
   Genes: VAS1

625. glycine hydroxymethyltransferase, EC 2.1.2.1
   L-serine + THF + 0.0226641 prot_pool -> 5,10-methylenetetrahydrofolate + H2O + L-glycine  (cytoplasm)
   Genes: SHM2

626. methylenetetrahydrofolate dehydrogenase (NAD), EC 1.5.1.15
   5,10-methylenetetrahydrofolate + NAD + 0.349537 prot_pool -> 5,10-methenyl-THF + NADH  (cytoplasm)
   Genes: MTD1

627. Acylamide aminohydrolase (reversible), EC 3.5.1.4
   ammonium + Benzoate + 0.00236396 prot_pool -> H2O + Benzamide  (cytoplasm)
   Genes: AMD2

628. Acylamide aminohydrolase, EC 3.5.1.4
   H2O + Benzamide + 0.0143107 prot_pool -> ammonium + Benzoate  (cytoplasm)
   Genes: AMD2

629. lysyl-tRNA synthetase, EC 6.1.1.6
   ATP + L-lysine + tRNA(Lys) + 0.413074 prot_pool -> AMP + diphosphate + Lys-tRNA(Lys)  (cytoplasm)
   Genes: KRS1

630. kynurenine 3-monooxygenase, EC 1.14.13.9
   H+ + L-kynurenine + NADPH + oxygen + 7.17419 prot_pool -> 3-hydroxy-L-kynurenine + H2O + NADP(+)  (cytoplasm)
   Genes: BNA4

631. 3-hydroxy-L-kynurenine hydrolase, EC 3.7.1.3
   3-hydroxy-L-kynurenine + H2O + 4.05016 prot_pool -> 3-hydroxyanthranilate + H+ + L-alanine  (cytoplasm)
   Genes: BNA5

632. 3-hydroxyanthranilate 3,4-dioxygenase, EC 1.13.11.6
   3-hydroxyanthranilate + oxygen + 0.224833 prot_pool -> 2-amino-3-carboxymuconate-6-semialdehyde  (cytoplasm)
   Genes: BNA1

633. spontaneous 2-amino-3-carboxymuconate-6-semialdehyde to quinolinate
   2-amino-3-carboxymuconate-6-semialdehyde -> H+ + H2O + quinolinate  (cytoplasm)

634. phosphoserine phosphatase (L-serine), EC 3.1.3.3
   3-phospho-serine + H2O + 0.0118183 prot_pool -> L-serine + phosphate  (cytoplasm)
   Genes: SER2

635. L-serine deaminase, EC 4.3.1.17, 4.3.1.19
   L-serine + 0.0186614 prot_pool -> ammonium + pyruvate  (cytoplasm)
   Genes: CHA1

636. seryl-tRNA synthetase, EC 6.1.1.11
   ATP + L-serine + tRNA(Ser) + 3.58903 prot_pool -> AMP + diphosphate + Ser-tRNA(Ser)  (cytoplasm)
   Genes: SES1 or DIA4

637. isoleucyl-tRNA synthetase, EC 6.1.1.5
   ATP + L-isoleucine + tRNA(Ile) + 0.424903 prot_pool -> AMP + diphosphate + Ile-tRNA(Ile)  (cytoplasm)
   Genes: ILS1

638. Glutathione-specific gamma-glutamylcyclotransferase (Gamma-GCG) (EC 4.3.2.-)
   glutathione + 2.00556 prot_pool -> L-cysteinylglycine + 5-oxo-L-proline  (cytoplasm)
   Genes: GCG1

639. 5-oxo-L-proline amidohydrolase (ATP-hydrolysing), EC 3.5.2.9
   ATP + 2 H2O + 5-oxo-L-proline + 333.4 prot_pool -> ADP + H+ + L-glutamate + phosphate  (cytoplasm)
   Genes: OXP1

640. Glutathione S-transferase 1 (EC 2.5.1.18) (GST-I)
   glutathione + RX + 1.06787 prot_pool -> HX + R-S-glutathione  (cytoplasm)
   Genes: GTO3 or ECM4

641. Glutathione S-transferase 1 (EC 2.5.1.18) (GST-I) (reversible)
   HX + R-S-glutathione + 0.308502 prot_pool -> glutathione + RX  (cytoplasm)
   Genes: GTO3 or ECM4

642. glutathione:dehydroascorbate oxidoreductase, EC 2.5.1.18, 1.8.5.1
   2 glutathione + dehydroascorbate + 0.00012041 prot_pool -> glutathione disulfide + ascorbate  (cytoplasm)
   Genes: ECM4

643. glutathione:dehydroascorbate oxidoreductase (reversible), EC 2.5.1.18, 1.8.5.1
   glutathione disulfide + ascorbate + 0.00012041 prot_pool -> 2 glutathione + dehydroascorbate  (cytoplasm)
   Genes: ECM4

644. histidinol-phosphatase, EC 3.1.3.15
   H2O + L-histidinol phosphate + 0.00500805 prot_pool -> L-histidinol + phosphate  (cytoplasm)
   Genes: HIS2

645. histidinol dehydrogenase, EC 1.1.1.23, 3.5.4.19, 3.6.1.31
   H2O + L-histidinol + 2 NAD + 0.696198 prot_pool -> 3 H+ + L-histidine + 2 NADH  (cytoplasm)
   Genes: HIS4

646. histidyl-tRNA synthetase, EC 6.1.1.21
   ATP + L-histidine + tRNA(His) + 0.41634 prot_pool -> AMP + diphosphate + His-tRNA(His)  (cytoplasm)
   Genes: HTS1

647. leucyl-tRNA synthetase, EC 6.1.1.4
   ATP + L-leucine + tRNA(Leu) + 0.91957 prot_pool -> AMP + diphosphate + Leu-tRNA(Leu)  (cytoplasm)
   Genes: CDC60

648. spontaneous kynurenic acid to quinaldic acid
   2 H+ + NADPH + kynurenic acid -> H2O + NADP(+) + quinaldic acid  (cytoplasm)

649. chorismate mutase, EC 5.4.99.5
   chorismate + 0.0228894 prot_pool -> prephenate  (cytoplasm)
   Genes: ARO7

650. prephenate dehydratase, EC 4.2.1.51
   H+ + prephenate + 0.00549589 prot_pool -> CO2 + H2O + keto-phenylpyruvate  (cytoplasm)
   Genes: PHA2

651. chorismate pyruvate lyase
   chorismate -> 4-hydroxybenzoate + pyruvate  (cytoplasm)

652. CAAX farnesyltransferase, EC 2.5.1.58
   4-hydroxybenzoate + nonaprenyl diphosphate + 18.3045 prot_pool -> diphosphate + nonaprenyl 4-hydroxybenzoate  (cytoplasm)
   Genes: RAM1 and RAM2

653. enolase (reversible), EC 4.2.1.11
   H2O + phosphoenolpyruvate + 0.0565411 prot_pool -> 2-phospho-D-glyceric acid  (cytoplasm)
   Genes: ERR2 or ENO1 or ENO2 or ERR3 or ERR1

654. enolase, EC 4.2.1.11
   2-phospho-D-glyceric acid + 0.0565411 prot_pool -> H2O + phosphoenolpyruvate  (cytoplasm)
   Genes: ERR2 or ENO1 or ENO2 or ERR3 or ERR1

655. pyruvate kinase, EC 2.7.1.40
   ADP + H+ + phosphoenolpyruvate + 0.0653077 prot_pool -> ATP + pyruvate  (cytoplasm)
   Genes: CDC19 or PYK2

656. phosphoglycerate mutase (reversible), EC 5.4.2.11
   2-phospho-D-glyceric acid + 0.0133145 prot_pool -> 3-phosphonato-D-glycerate(3-)  (cytoplasm)
   Genes: YOR283W or GPM1